One subsystem of Lactobacillus plantarum strain E2C2 (Tjmoutinho/Lactobacillus), a genome-scale metabolic model of Lactiplantibacillus plantarum: 15 reactions and 18 genes.
The model file names no subsystems; reactions are grouped by the subsystem or pathway that their identifiers have in BiGG, VMH, KEGG or MetaCyc, so a group may be only a fragment of its pathway.

1. ATP:L-arabinose 1-phosphotransferase, EC 2.7.1.46
   ATP + L-Arabinose <=> ADP + H+ + beta-L-Arabinose 1-phosphate  (cytosol)
   Genes: 1590_._193_._peg_._43

2. CDP-3,6-dideoxy-D-glucose 2-epimerase, EC 5.1.3.10
   CDPparatose <=> CDPtyvelose  (cytosol)
   Genes: 1590_._193_._peg_._2110

3. N-Acetyl-D-glucosamine-6-phosphate amidohydrolase, EC 3.5.1.25
   H2O + N-Acetyl-D-glucosamine 6-phosphate <=> Acetate + D-Glucosamine phosphate  (cytosol)
   Genes: 1590_._193_._peg_._919

4. D-glucosamine-6-phosphate aminohydrolase (ketol isomerizing), EC 3.5.99.6
   H2O + D-Glucosamine phosphate => NH3 + D-fructose-6-phosphate  (cytosol)
   Genes: 1590_._193_._peg_._328

5. D-Glucosamine 1-phosphate 1,6-phosphomutase, EC 5.4.2.10
   D-Glucosamine1-phosphate <=> D-Glucosamine phosphate  (cytosol)
   Genes: 1590_._193_._peg_._3529

6. N-Acetyl-D-glucosamine 6-phosphate 2-epimerase, EC 5.1.3.9
   N-Acetyl-D-glucosamine 6-phosphate <=> N-Acetylmannosamine 6-phosphate  (cytosol)
   Genes: 1590_._193_._peg_._19

7. ATP:N-acyl-D-mannosamine 6-phosphotransferase, EC 2.7.1.60
   ATP + N-Acetyl-D-mannosamine <=> ADP + H+ + N-Acetylmannosamine 6-phosphate  (cytosol)
   Genes: 1590_._193_._peg_._1682 or 1590_._193_._peg_._73

8. UDP-N-acetylmuramate:NADP+ oxidoreductase, EC 1.1.1.158, 1.3.1.98
   NADP + UDP-MurNAc <=> NADPH + H+ + UDP-N-acetylglucosamine enolpyruvate  (cytosol)
   Genes: 1590_._193_._peg_._778

9. Phosphoenolpyruvate:UDP-N-acetyl-D-glucosamine 1-carboxyvinyl-transferase, EC 2.5.1.7
   UDP-N-acetylglucosamine + Phosphoenolpyruvate <=> Phosphate + UDP-N-acetylglucosamine enolpyruvate  (cytosol)
   Genes: 1590_._193_._peg_._557 or 1590_._193_._peg_._661

10. Acetyl-CoA:D-glucosamine-1-phosphate N-acetyltransferase, EC 2.3.1.157
   Acetyl-CoA + D-Glucosamine1-phosphate => CoA + H+ + N-Acetyl-D-glucosamine1-phosphate  (cytosol)
   Genes: 1590_._193_._peg_._539 and 1590_._193_._peg_._539

11. UTP:N-acetyl-alpha-D-glucosamine-1-phosphate uridylyltransferase, EC 2.7.7.23
   UTP + N-Acetyl-D-glucosamine1-phosphate <=> PPi + UDP-N-acetylglucosamine  (cytosol)
   Genes: (1590_._193_._peg_._539 and 1590_._193_._peg_._539) or 1590_._193_._peg_._144

12. UDP-N-acetyl-D-glucosamine 2-epimerase, EC 3.2.1.183, 5.1.3.14
   H2O + UDP-N-acetylglucosamine => UDP + N-Acetyl-D-mannosamine  (cytosol)
   Genes: 1590_._193_._peg_._2110

13. UDP-N-acetyl-D-glucosamine 4-epimerase, EC 5.1.3.2, 5.1.3.7
   UDP-N-acetylglucosamine <=> UDP-N-acetyl-D-galactosamine  (cytosol)
   Genes: 1590_._193_._peg_._2086 or 1590_._193_._peg_._3315 or 1590_._193_._peg_._3593 or 1590_._193_._peg_._870

14. UDP-N-acetyl-D-glucosamine 2-epimerase, EC 5.1.3.14
   UDP-N-acetylglucosamine <=> UDP-N-acetyl-D-mannosamine  (cytosol)
   Genes: 1590_._193_._peg_._2110

15. ATP:D-galacturonate 1-phosphotransferase, EC 2.7.1.44
   ATP + D-Galacturonate <=> ADP + H+ + D-Galacturonate 1-phosphate  (cytosol)
   Genes: 1590_._193_._peg_._2420

Genes: 1590_._193_._peg_._43, 1590_._193_._peg_._2110, 1590_._193_._peg_._2086, 1590_._193_._peg_._3315, 1590_._193_._peg_._3593, 1590_._193_._peg_._870, 1590_._193_._peg_._919, 1590_._193_._peg_._1682, 1590_._193_._peg_._73, 1590_._193_._peg_._328, 1590_._193_._peg_._19, 1590_._193_._peg_._778, 1590_._193_._peg_._557, 1590_._193_._peg_._661, 1590_._193_._peg_._539, 1590_._193_._peg_._2420, 1590_._193_._peg_._3529, 1590_._193_._peg_._144

Subsystem: Amino sugar and nucleotide sugar metabolism